AGORA2 Parabacteroides sp ASF519: ROS detoxification
Organism: Parabacteroides sp ASF519
3 reactions and 8 genes.
Reactions are grouped by the subsystem they have in other AGORA2 strains.

- 2 H+ + 2 superoxide -> Hydrogen peroxide + O2 in the cytoplasm. Superoxide Dismutase (EC 1.15.1.1), encoded by C825_RS20855.
- Hydrogen peroxide + Reduced thioredoxin -> 2 H2O + Oxidized thioredoxin in the cytoplasm. hydrogen peroxide reductase (thioredoxin) (EC 1.11.1.7), encoded by C825_RS24230 or C825_RS12885 or C825_RS20850 or C825_RS17145 or C825_RS03020 or C825_RS00095.
- 2 Hydrogen peroxide -> 2 H2O + O2 in the cytoplasm. Hydrogen-Peroxide:Hydrogen-Peroxide Oxidoreductase Ec:1.11.1.6, encoded by C825_RS21580.